AalgeraePRA109 (maureencarey/paradigm): Glycerolipid metabolism
Organism: an organism or community that the file does not name
51 reactions and 5 genes.
The model file names no subsystems; reactions are grouped by the subsystem or pathway that their identifiers have in BiGG, VMH, KEGG or MetaCyc, so a group may be only a fragment of its pathway.

1. Alcohol dehydrogenase  glycerol  NADP (ALCD19y), EC 1.1.1.2, 1.1.1.372, 1.1.1.72, 1.1.1.21
   D-Glyceraldehyde + H+ + Nicotinamide adenine dinucleotide phosphate - reduced -> Glycerol + Nicotinamide adenine dinucleotide phosphate  (cytoplasm)
   Genes: H311_01597-t26_1-p1 or H311_03830-t26_1-p1

2. Glycerol dehydrogenase  NADP dependent (GLYCDy), EC 1.1.1.156
   Glycerol + Nicotinamide adenine dinucleotide phosphate -> Dihydroxyacetone + H+ + Nicotinamide adenine dinucleotide phosphate - reduced  (cytoplasm)
   Genes: H311_01597-t26_1-p1

3. Acyl-CoA: diacylglycerol acyltransferase (18:4(5Z,9Z,12Z,15Z)) (ACOADAGAT1801819Z1845Z9Z12Z15Z)
   1,2-Diacyl-sn-glycerol (1-octadecanoyl,2-(9Z)-octadecenoyl, 18:0/18:1(9Z)) + Coniferonyl-coa -> Coenzyme A + Triacylglycerol (18:0/18:1(9Z)/18:4(5Z,9Z,12Z,15Z))  (cytoplasm)
   Genes: H311_03137-t26_1-p1

4. Acyl-CoA: diacylglycerol acyltransferase (16:0) (ACOADAGAT18111Z18111Z160)
   1,2-Diacyl-sn-glycerol (1,2-di-(11Z)-octadecenoyl, 18:1(11Z)/18:1(11Z)) + Palmitoyl-CoA (n-C16:0CoA) -> Coenzyme A + Triacylglycerol (18:1(11Z)/18:1(11Z)/16:0)  (cytoplasm)
   Genes: H311_03137-t26_1-p1

5. Acyl-CoA: diacylglycerol acyltransferase (18:4(5Z,9Z,12Z,15Z)) (ACOADAGAT18111Z1819Z1845Z9Z12Z15Z)
   1,2-Diacyl-sn-glycerol (1-(11Z)-octadecenoyl,2-(9Z)-octadecenoyl, 18:1(11Z)/18:1(9Z)) + Coniferonyl-coa -> Coenzyme A + Triacylglycerol (18:1(11Z)/18:1(9Z)/18:4(5Z,9Z,12Z,15Z))  (cytoplasm)
   Genes: H311_03137-t26_1-p1

6. Acyl-CoA: diacylglycerol acyltransferase (18:4(5Z,9Z,12Z,15Z)) (ACOADAGAT1819Z18111Z1845Z9Z12Z15Z)
   1,2-Diacyl-sn-glycerol (1-(9Z)-octadecenoyl,2-(11Z)-octadecenoyl, 18:1(9Z)/18:1(11Z)) + Coniferonyl-coa -> Coenzyme A + Triacylglycerol (18:1(9Z)/18:1(11Z)/18:4(5Z,9Z,12Z,15Z))  (cytoplasm)
   Genes: H311_03137-t26_1-p1

7. Long-chain acyl-CoA synthetase (18:1(11Z)) (FACOAL18111Z)
   ATP + Coenzyme A + Octadecenoate (n-C18:1) -> AMP + (11Z)-octadecenoyl-coa + Diphosphate  (cytoplasm)
   Genes: H311_03069-t26_1-p1

8. Acyl-CoA: diacylglycerol acyltransferase (18:1(11Z)) (ACOADAGAT16018111Z18111Z)
   1,2-Diacyl-sn-glycerol (1-hexadecanoyl,2-(11Z)-octadecenoyl, 16:0/18:1(11Z)) + (11Z)-octadecenoyl-coa -> Coenzyme A + Triacylglycerol (16:0/18:1(11Z)/18:1(11Z))  (cytoplasm)
   Genes: H311_03137-t26_1-p1

9. Acyl-CoA: diacylglycerol acyltransferase (18:1(11Z)) (ACOADAGAT1801819Z18111Z)
   1,2-Diacyl-sn-glycerol (1-octadecanoyl,2-(9Z)-octadecenoyl, 18:0/18:1(9Z)) + (11Z)-octadecenoyl-coa -> Coenzyme A + Triacylglycerol (18:0/18:1(9Z)/18:1(11Z))  (cytoplasm)
   Genes: H311_03137-t26_1-p1

10. Acyl-CoA: diacylglycerol acyltransferase (18:1(11Z)) (ACOADAGAT18111Z1819Z18111Z)
   1,2-Diacyl-sn-glycerol (1-(11Z)-octadecenoyl,2-(9Z)-octadecenoyl, 18:1(11Z)/18:1(9Z)) + (11Z)-octadecenoyl-coa -> Coenzyme A + Triacylglycerol (18:1(11Z)/18:1(9Z)/18:1(11Z))  (cytoplasm)
   Genes: H311_03137-t26_1-p1

11. Acyl-CoA: diacylglycerol acyltransferase (18:1(11Z)) (ACOADAGAT1819Z1819Z18111Z)
   1,2-Diacyl-sn-glycerol (1,2-di-(9Z)-octadecenoyl, 18:1(9Z)/18:1(9Z)) + (11Z)-octadecenoyl-coa -> Coenzyme A + Triacylglycerol (18:1(9Z)/18:1(9Z)/18:1(11Z))  (cytoplasm)
   Genes: H311_03137-t26_1-p1

12. Acyl-CoA: diacylglycerol acyltransferase (18:1(11Z)) (ACOADAGAT1601819Z18111Z)
   1,2-Diacyl-sn-glycerol (1-hexadecanoyl,2-(9Z)-octadecenoyl, 16:0/18:1(9Z)) + (11Z)-octadecenoyl-coa -> Coenzyme A + Triacylglycerol (16:0/18:1(9Z)/18:1(11Z))  (cytoplasm)
   Genes: H311_03137-t26_1-p1

13. Glycerol-3-phosphate: acyl-coa acyltransferase (18:1(11Z)) (G3PAT181_1)
   Glycerol 3-phosphate + (11Z)-octadecenoyl-coa -> 1-octadec-11-enoyl-sn-glycerol 3-phosphate + Coenzyme A  (cytoplasm)
   Genes: H311_04755-t26_1-p1

14. Acyl-CoA: diacylglycerol acyltransferase (18:1(11Z)) (ACOADAGAT18111Z18111Z18111Z)
   1,2-Diacyl-sn-glycerol (1,2-di-(11Z)-octadecenoyl, 18:1(11Z)/18:1(11Z)) + (11Z)-octadecenoyl-coa -> Coenzyme A + Triacylglycerol (18:1(11Z)/18:1(11Z)/18:1(11Z))  (cytoplasm)
   Genes: H311_03137-t26_1-p1

15. Acyl-CoA: diacylglycerol acyltransferase (18:1(11Z)) (ACOADAGAT1819Z18111Z18111Z)
   1,2-Diacyl-sn-glycerol (1-(9Z)-octadecenoyl,2-(11Z)-octadecenoyl, 18:1(9Z)/18:1(11Z)) + (11Z)-octadecenoyl-coa -> Coenzyme A + Triacylglycerol (18:1(9Z)/18:1(11Z)/18:1(11Z))  (cytoplasm)
   Genes: H311_03137-t26_1-p1

16. Acyl-CoA: diacylglycerol acyltransferase (18:3(5Z,9Z,12Z)) (ACOADAGAT16018111Z1835Z9Z12Z)
   1,2-Diacyl-sn-glycerol (1-hexadecanoyl,2-(11Z)-octadecenoyl, 16:0/18:1(11Z)) + Pinolenyl-coa -> Coenzyme A + Triacylglycerol (16:0/18:1(11Z)/18:3(5Z,9Z,12Z))  (cytoplasm)
   Genes: H311_03137-t26_1-p1

17. Acyl-CoA: diacylglycerol acyltransferase (18:3(5Z,9Z,12Z)) (ACOADAGAT1601819Z1835Z9Z12Z)
   1,2-Diacyl-sn-glycerol (1-hexadecanoyl,2-(9Z)-octadecenoyl, 16:0/18:1(9Z)) + Pinolenyl-coa -> Coenzyme A + Triacylglycerol (16:0/18:1(9Z)/18:3(5Z,9Z,12Z))  (cytoplasm)
   Genes: H311_03137-t26_1-p1

18. Acyl-CoA: diacylglycerol acyltransferase (18:3(5Z,9Z,12Z)) (ACOADAGAT18111Z1819Z1835Z9Z12Z)
   1,2-Diacyl-sn-glycerol (1-(11Z)-octadecenoyl,2-(9Z)-octadecenoyl, 18:1(11Z)/18:1(9Z)) + Pinolenyl-coa -> Coenzyme A + Triacylglycerol (18:1(11Z)/18:1(9Z)/18:3(5Z,9Z,12Z))  (cytoplasm)
   Genes: H311_03137-t26_1-p1

19. Glycerol-3-phosphate: acyl-coa acyltransferase (16:0) (G3PAT160_1), EC 2.3.1.15
   Glycerol 3-phosphate + Palmitoyl-CoA (n-C16:0CoA) -> 1-hexadecanoyl-sn-glycerol 3-phosphate + Coenzyme A  (cytoplasm)
   Genes: H311_04755-t26_1-p1

20. Acyl-CoA: diacylglycerol acyltransferase (18:4(5Z,9Z,12Z,15Z)) (ACOADAGAT16018111Z1845Z9Z12Z15Z)
   1,2-Diacyl-sn-glycerol (1-hexadecanoyl,2-(11Z)-octadecenoyl, 16:0/18:1(11Z)) + Coniferonyl-coa -> Coenzyme A + Triacylglycerol (16:0/18:1(11Z)/18:4(5Z,9Z,12Z,15Z))  (cytoplasm)
   Genes: H311_03137-t26_1-p1

21. Acyl-CoA: diacylglycerol acyltransferase (18:4(5Z,9Z,12Z,15Z)) (ACOADAGAT1601819Z1845Z9Z12Z15Z)
   1,2-Diacyl-sn-glycerol (1-hexadecanoyl,2-(9Z)-octadecenoyl, 16:0/18:1(9Z)) + Coniferonyl-coa -> Coenzyme A + Triacylglycerol (16:0/18:1(9Z)/18:4(5Z,9Z,12Z,15Z))  (cytoplasm)
   Genes: H311_03137-t26_1-p1

22. Acyl-CoA: diacylglycerol acyltransferase (16:0) (ACOADAGAT1801819Z160)
   1,2-Diacyl-sn-glycerol (1-octadecanoyl,2-(9Z)-octadecenoyl, 18:0/18:1(9Z)) + Palmitoyl-CoA (n-C16:0CoA) -> Coenzyme A + Triacylglycerol (18:0/18:1(9Z)/16:0)  (cytoplasm)
   Genes: H311_03137-t26_1-p1

23. Acyl-CoA: diacylglycerol acyltransferase (18:3(5Z,9Z,12Z)) (ACOADAGAT1801819Z1835Z9Z12Z)
   1,2-Diacyl-sn-glycerol (1-octadecanoyl,2-(9Z)-octadecenoyl, 18:0/18:1(9Z)) + Pinolenyl-coa -> Coenzyme A + Triacylglycerol (18:0/18:1(9Z)/18:3(5Z,9Z,12Z))  (cytoplasm)
   Genes: H311_03137-t26_1-p1

24. Acyl-CoA: diacylglycerol acyltransferase (18:4(5Z,9Z,12Z,15Z)) (ACOADAGAT18111Z18111Z1845Z9Z12Z15Z)
   1,2-Diacyl-sn-glycerol (1,2-di-(11Z)-octadecenoyl, 18:1(11Z)/18:1(11Z)) + Coniferonyl-coa -> Coenzyme A + Triacylglycerol (18:1(11Z)/18:1(11Z)/18:4(5Z,9Z,12Z,15Z))  (cytoplasm)
   Genes: H311_03137-t26_1-p1

25. Acyl-CoA: diacylglycerol acyltransferase (16:0) (ACOADAGAT18111Z1819Z160)
   1,2-Diacyl-sn-glycerol (1-(11Z)-octadecenoyl,2-(9Z)-octadecenoyl, 18:1(11Z)/18:1(9Z)) + Palmitoyl-CoA (n-C16:0CoA) -> Coenzyme A + Triacylglycerol (18:1(11Z)/18:1(9Z)/16:0)  (cytoplasm)
   Genes: H311_03137-t26_1-p1

26. Acyl-CoA: diacylglycerol acyltransferase (18:3(5Z,9Z,12Z)) (ACOADAGAT1819Z18111Z1835Z9Z12Z)
   1,2-Diacyl-sn-glycerol (1-(9Z)-octadecenoyl,2-(11Z)-octadecenoyl, 18:1(9Z)/18:1(11Z)) + Pinolenyl-coa -> Coenzyme A + Triacylglycerol (18:1(9Z)/18:1(11Z)/18:3(5Z,9Z,12Z))  (cytoplasm)
   Genes: H311_03137-t26_1-p1

27. Acyl-CoA: diacylglycerol acyltransferase (18:3(5Z,9Z,12Z)) (ACOADAGAT1819Z1819Z1835Z9Z12Z)
   1,2-Diacyl-sn-glycerol (1,2-di-(9Z)-octadecenoyl, 18:1(9Z)/18:1(9Z)) + Pinolenyl-coa -> Coenzyme A + Triacylglycerol (18:1(9Z)/18:1(9Z)/18:3(5Z,9Z,12Z))  (cytoplasm)
   Genes: H311_03137-t26_1-p1

28. Long-chain acyl-CoA synthetase (18:1(9Z)) (FACOAL181_1)
   ATP + Coenzyme A + Octadecenoate (18:1(9Z)) -> AMP + (9Z)-octadecenoyl-coa + Diphosphate  (cytoplasm)
   Genes: H311_03069-t26_1-p1

29. Acyl-CoA: diacylglycerol acyltransferase (18:1(9Z)) (ACOADAGAT16018111Z1819Z)
   1,2-Diacyl-sn-glycerol (1-hexadecanoyl,2-(11Z)-octadecenoyl, 16:0/18:1(11Z)) + (9Z)-octadecenoyl-coa -> Coenzyme A + Triacylglycerol (16:0/18:1(11Z)/18:1(9Z))  (cytoplasm)
   Genes: H311_03137-t26_1-p1

30. Acyl-CoA: diacylglycerol acyltransferase (18:1(9Z)) (ACOADAGAT18111Z1819Z1819Z)
   1,2-Diacyl-sn-glycerol (1-(11Z)-octadecenoyl,2-(9Z)-octadecenoyl, 18:1(11Z)/18:1(9Z)) + (9Z)-octadecenoyl-coa -> Coenzyme A + Triacylglycerol (18:1(11Z)/18:1(9Z)/18:1(9Z))  (cytoplasm)
   Genes: H311_03137-t26_1-p1

31. Acyl-CoA: diacylglycerol acyltransferase (18:1(9Z)) (ACOADAGAT1819Z1819Z1819Z)
   1,2-Diacyl-sn-glycerol (1,2-di-(9Z)-octadecenoyl, 18:1(9Z)/18:1(9Z)) + (9Z)-octadecenoyl-coa -> Coenzyme A + Triacylglycerol (18:1(9Z)/18:1(9Z)/18:1(9Z))  (cytoplasm)
   Genes: H311_03137-t26_1-p1

32. Acyl-CoA: diacylglycerol acyltransferase (18:1(9Z)) (ACOADAGAT1601819Z1819Z)
   1,2-Diacyl-sn-glycerol (1-hexadecanoyl,2-(9Z)-octadecenoyl, 16:0/18:1(9Z)) + (9Z)-octadecenoyl-coa -> Coenzyme A + Triacylglycerol (16:0/18:1(9Z)/18:1(9Z))  (cytoplasm)
   Genes: H311_03137-t26_1-p1

33. Acyl-CoA: diacylglycerol acyltransferase (18:1(9Z)) (ACOADAGAT1819Z18111Z1819Z)
   1,2-Diacyl-sn-glycerol (1-(9Z)-octadecenoyl,2-(11Z)-octadecenoyl, 18:1(9Z)/18:1(11Z)) + (9Z)-octadecenoyl-coa -> Coenzyme A + Triacylglycerol (18:1(9Z)/18:1(11Z)/18:1(9Z))  (cytoplasm)
   Genes: H311_03137-t26_1-p1

34. Acyl-CoA: diacylglycerol acyltransferase (18:1(9Z)) (ACOADAGAT1801819Z1819Z)
   1,2-Diacyl-sn-glycerol (1-octadecanoyl,2-(9Z)-octadecenoyl, 18:0/18:1(9Z)) + (9Z)-octadecenoyl-coa -> Coenzyme A + Triacylglycerol (18:0/18:1(9Z)/18:1(9Z))  (cytoplasm)
   Genes: H311_03137-t26_1-p1

35. Acyl-CoA: diacylglycerol acyltransferase (18:1(9Z)) (ACOADAGAT18111Z18111Z1819Z)
   1,2-Diacyl-sn-glycerol (1,2-di-(11Z)-octadecenoyl, 18:1(11Z)/18:1(11Z)) + (9Z)-octadecenoyl-coa -> Coenzyme A + Triacylglycerol (18:1(11Z)/18:1(11Z)/18:1(9Z))  (cytoplasm)
   Genes: H311_03137-t26_1-p1

36. Glycerol-3-phosphate: acyl-coa acyltransferase (18:1(9Z)) (G3PAT1819Z)
   Glycerol 3-phosphate + (9Z)-octadecenoyl-coa -> 1-octadec-9-enoyl-sn-glycerol 3-phosphate + Coenzyme A  (cytoplasm)
   Genes: H311_04755-t26_1-p1

37. Acyl-CoA: diacylglycerol acyltransferase (16:0) (ACOADAGAT16018111Z160)
   1,2-Diacyl-sn-glycerol (1-hexadecanoyl,2-(11Z)-octadecenoyl, 16:0/18:1(11Z)) + Palmitoyl-CoA (n-C16:0CoA) -> Coenzyme A + Triacylglycerol (16:0/18:1(11Z)/16:0)  (cytoplasm)
   Genes: H311_03137-t26_1-p1

38. Acyl-CoA: diacylglycerol acyltransferase (16:0) (ACOADAGAT1601819Z160)
   1,2-Diacyl-sn-glycerol (1-hexadecanoyl,2-(9Z)-octadecenoyl, 16:0/18:1(9Z)) + Palmitoyl-CoA (n-C16:0CoA) -> Coenzyme A + Triacylglycerol (16:0/18:1(9Z)/16:0)  (cytoplasm)
   Genes: H311_03137-t26_1-p1

39. Acyl-CoA: diacylglycerol acyltransferase (18:3(5Z,9Z,12Z)) (ACOADAGAT18111Z18111Z1835Z9Z12Z)
   1,2-Diacyl-sn-glycerol (1,2-di-(11Z)-octadecenoyl, 18:1(11Z)/18:1(11Z)) + Pinolenyl-coa -> Coenzyme A + Triacylglycerol (18:1(11Z)/18:1(11Z)/18:3(5Z,9Z,12Z))  (cytoplasm)
   Genes: H311_03137-t26_1-p1

40. Acyl-CoA: diacylglycerol acyltransferase (16:0) (ACOADAGAT1819Z18111Z160)
   1,2-Diacyl-sn-glycerol (1-(9Z)-octadecenoyl,2-(11Z)-octadecenoyl, 18:1(9Z)/18:1(11Z)) + Palmitoyl-CoA (n-C16:0CoA) -> Coenzyme A + Triacylglycerol (18:1(9Z)/18:1(11Z)/16:0)  (cytoplasm)
   Genes: H311_03137-t26_1-p1

41. Acyl-CoA: diacylglycerol acyltransferase (16:0) (ACOADAGAT1819Z1819Z160)
   1,2-Diacyl-sn-glycerol (1,2-di-(9Z)-octadecenoyl, 18:1(9Z)/18:1(9Z)) + Palmitoyl-CoA (n-C16:0CoA) -> Coenzyme A + Triacylglycerol (18:1(9Z)/18:1(9Z)/16:0)  (cytoplasm)
   Genes: H311_03137-t26_1-p1

42. Acyl-CoA: diacylglycerol acyltransferase (18:4(5Z,9Z,12Z,15Z)) (ACOADAGAT1819Z1819Z1845Z9Z12Z15Z)
   1,2-Diacyl-sn-glycerol (1,2-di-(9Z)-octadecenoyl, 18:1(9Z)/18:1(9Z)) + Coniferonyl-coa -> Coenzyme A + Triacylglycerol (18:1(9Z)/18:1(9Z)/18:4(5Z,9Z,12Z,15Z))  (cytoplasm)
   Genes: H311_03137-t26_1-p1

43. Long-chain acyl-CoA synthetase (18:0) (FACOAL180_1)
   ATP + Coenzyme A + Octadecanoate (n-C18:0) -> AMP + Octadecanoyl-coa + Diphosphate  (cytoplasm)
   Genes: H311_03069-t26_1-p1

44. Acyl-CoA: diacylglycerol acyltransferase (18:0) (ACOADAGAT16018111Z180)
   1,2-Diacyl-sn-glycerol (1-hexadecanoyl,2-(11Z)-octadecenoyl, 16:0/18:1(11Z)) + Octadecanoyl-coa -> Coenzyme A + Triacylglycerol (16:0/18:1(11Z)/18:0)  (cytoplasm)
   Genes: H311_03137-t26_1-p1

45. Acyl-CoA: diacylglycerol acyltransferase (18:0) (ACOADAGAT1601819Z180)
   1,2-Diacyl-sn-glycerol (1-hexadecanoyl,2-(9Z)-octadecenoyl, 16:0/18:1(9Z)) + Octadecanoyl-coa -> Coenzyme A + Triacylglycerol (16:0/18:1(9Z)/18:0)  (cytoplasm)
   Genes: H311_03137-t26_1-p1

46. Glycerol-3-phosphate: acyl-coa acyltransferase (18:0) (G3PAT180_1)
   Glycerol 3-phosphate + Octadecanoyl-coa -> 1-octadecanoyl-sn-glycerol 3-phosphate + Coenzyme A  (cytoplasm)
   Genes: H311_04755-t26_1-p1

47. Acyl-CoA: diacylglycerol acyltransferase (18:0) (ACOADAGAT1819Z1819Z180)
   1,2-Diacyl-sn-glycerol (1,2-di-(9Z)-octadecenoyl, 18:1(9Z)/18:1(9Z)) + Octadecanoyl-coa -> Coenzyme A + Triacylglycerol (18:1(9Z)/18:1(9Z)/18:0)  (cytoplasm)
   Genes: H311_03137-t26_1-p1

48. Acyl-CoA: diacylglycerol acyltransferase (18:0) (ACOADAGAT18111Z18111Z180)
   1,2-Diacyl-sn-glycerol (1,2-di-(11Z)-octadecenoyl, 18:1(11Z)/18:1(11Z)) + Octadecanoyl-coa -> Coenzyme A + Triacylglycerol (18:1(11Z)/18:1(11Z)/18:0)  (cytoplasm)
   Genes: H311_03137-t26_1-p1

49. Acyl-CoA: diacylglycerol acyltransferase (18:0) (ACOADAGAT18111Z1819Z180)
   1,2-Diacyl-sn-glycerol (1-(11Z)-octadecenoyl,2-(9Z)-octadecenoyl, 18:1(11Z)/18:1(9Z)) + Octadecanoyl-coa -> Coenzyme A + Triacylglycerol (18:1(11Z)/18:1(9Z)/18:0)  (cytoplasm)
   Genes: H311_03137-t26_1-p1

50. Acyl-CoA: diacylglycerol acyltransferase (18:0) (ACOADAGAT1819Z18111Z180)
   1,2-Diacyl-sn-glycerol (1-(9Z)-octadecenoyl,2-(11Z)-octadecenoyl, 18:1(9Z)/18:1(11Z)) + Octadecanoyl-coa -> Coenzyme A + Triacylglycerol (18:1(9Z)/18:1(11Z)/18:0)  (cytoplasm)
   Genes: H311_03137-t26_1-p1

51. Acyl-CoA: diacylglycerol acyltransferase (18:0) (ACOADAGAT1801819Z180)
   1,2-Diacyl-sn-glycerol (1-octadecanoyl,2-(9Z)-octadecenoyl, 18:0/18:1(9Z)) + Octadecanoyl-coa -> Coenzyme A + Triacylglycerol (18:0/18:1(9Z)/18:0)  (cytoplasm)
   Genes: H311_03137-t26_1-p1